Biopterin metabolism in Homo sapiens
Subsystem of Imatm1 (ssbio/Alveolar-Macrophage), a genome-scale metabolic model of Homo sapiens. It holds 22 reactions and 5 genes.

1. GTP 7,8-8,9-dihydrolase (MAR04160), EC 3.5.4.16
   GTP + H2O => 6-[(1S,2R)-1,2-dihydroxy-3-triphosphooxypropyl]-7,8-dihydropterin + formate + H+  (cytosol)
   Genes: GCH1
   Evidence: PMID 10727395

2. 2-amino-4-hydroxy-6-(erythro-1,2,3-trihydroxypropyl) dihydropteridine triphosphate lyase (MAR04163), EC 4.2.3.12
   6-[(1S,2R)-1,2-dihydroxy-3-triphosphooxypropyl]-7,8-dihydropterin => 6-pyruvoyltetrahydropterin + triphosphate  (cytosol)
   Genes: PTS
   Evidence: PMID 7493990

3. tetrahydrobiopterin:NADP+ oxidoreductase (6-pyruvoyltetrahydropterin-forming) (MAR04165), EC 1.1.1.153
   6-pyruvoyltetrahydropterin + 2 H+ + 2 NADPH <=> 2 NADP+ + tetrahydrobiopterin  (cytosol)
   Genes: SPR

4. 6-Lactoyl-5,6,7,8-tetrahydropterin:NADP+ 2'-oxidoreductase (MAR04166), EC 1.1.1.153, 1.1.1.220
   6-pyruvoyltetrahydropterin + H+ + NADPH => 6-lactoyl-5,6,7,8-tetrahydropterin + NADP+  (cytosol)
   Genes: SPR
   Evidence: PMID 1883349, 2511841

5. tetrahydrobiopterin:NADP+ oxidoreductase (MAR04167), EC 1.1.1.153
   6-lactoyl-5,6,7,8-tetrahydropterin + H+ + NADPH => NADP+ + tetrahydrobiopterin  (cytosol)
   Genes: SPR
   Evidence: PMID 1883349

6. 2-amino-4-hydroxy-6-(erythro-1,2,3-trihydroxypropyl) dihydropteridine triphosphate hydrolase (MAR04817), EC 3.5.4.16
   2,5-diamino-6-(5-triphosphoryl-3,4-trihydroxy-2-oxopentyl)-amino-4-oxopyrimidine <=> 6-[(1S,2R)-1,2-dihydroxy-3-triphosphooxypropyl]-7,8-dihydropterin + H2O  (cytosol)
   Genes: GCH1
   Evidence: PMID 10727395

7. formamidopyrimidine nucleoside triphosphate amidohydrolase (MAR04833), EC 3.5.4.16
   2,5-diaminopyrimidine nucleoside triphosphate + formate + H+ <=> formamidopyrimidine nucleoside triphosphate + H2O  (cytosol)
   Genes: GCH1
   Evidence: PMID 10727395

8. GTP 7,8-8,9-dihydrolase (MAR04162), EC 3.5.4.16
   GTP + H2O => 6-[(1S,2R)-1,2-dihydroxy-3-triphosphooxypropyl]-7,8-dihydropterin + formate + H+  (nucleus)
   Genes: GCH1
   Evidence: PMID 10727395

9. 2-amino-4-hydroxy-6-(erythro-1,2,3-trihydroxypropyl) dihydropteridine triphosphate hydrolase (MAR04818), EC 3.5.4.16
   2,5-diamino-6-(5-triphosphoryl-3,4-trihydroxy-2-oxopentyl)-amino-4-oxopyrimidine <=> 6-[(1S,2R)-1,2-dihydroxy-3-triphosphooxypropyl]-7,8-dihydropterin + H2O  (nucleus)
   Genes: GCH1
   Evidence: PMID 10727395

10. 2-amino-4-hydroxy-6-(erythro-1,2,3-trihydroxypropyl) dihydropteridine triphosphate lyase (MAR08738), EC 4.2.3.12
   6-[(1S,2R)-1,2-dihydroxy-3-triphosphooxypropyl]-7,8-dihydropterin => 6-pyruvoyltetrahydropterin + triphosphate  (nucleus)
   Genes: PTS

11. tetrahydrobiopterin:NADP+ oxidoreductase (6-pyruvoyltetrahydropterin-forming) (MAR08739), EC 1.1.1.153
   6-pyruvoyltetrahydropterin + 2 H+ + 2 NADPH => 2 NADP+ + tetrahydrobiopterin  (nucleus)
   Genes: SPR

12. formamidopyrimidine nucleoside triphosphate amidohydrolase (MAR04834), EC 3.5.4.16
   2,5-diaminopyrimidine nucleoside triphosphate + formate + H+ <=> formamidopyrimidine nucleoside triphosphate + H2O  (nucleus)
   Genes: GCH1
   Evidence: PMID 10727395

13. GTP 8,9-hydrolase (MAR04169), EC 3.5.4.16
   GTP + H2O => formamidopyrimidine nucleoside triphosphate  (cytosol)
   Genes: GCH1
   Evidence: PMID 10727395

14. GTP 8,9-hydrolase (MAR04170), EC 3.5.4.16
   GTP + H2O => formamidopyrimidine nucleoside triphosphate  (nucleus)
   Genes: GCH1
   Evidence: PMID 10727395

15. MAR04539, EC 4.2.1.96
   4alpha-hydroxytetrahydrobiopterin <=> H2O + O2-4a-cyclic-tetrahydrobiopterin  (cytosol)
   Genes: PCBD2 or PCBD1
   Evidence: PMID 10727395, 8921004

16. MAR04541, EC 4.2.1.96
   O2-4a-cyclic-tetrahydrobiopterin <=> quinonoid dihydrobiopterin  (cytosol)
   Genes: PCBD2 or PCBD1

17. 4a-hydroxytetrahydrobiopterin hydro-lyase (MAR04543), EC 4.2.1.96
   4alpha-hydroxytetrahydrobiopterin <=> H2O + quinonoid dihydrobiopterin  (cytosol)
   Genes: PCBD2 or PCBD1
   Evidence: PMID 1988938, 1355046, 10727395

18. MAR04540, EC 4.2.1.96
   4alpha-hydroxytetrahydrobiopterin <=> H2O + O2-4a-cyclic-tetrahydrobiopterin  (nucleus)
   Genes: PCBD2 or PCBD1
   Evidence: PMID 10727395, 8921004

19. MAR04542, EC 4.2.1.96
   O2-4a-cyclic-tetrahydrobiopterin <=> quinonoid dihydrobiopterin  (nucleus)
   Genes: PCBD2 or PCBD1
   Evidence: PMID 8921004

20. 4a-hydroxytetrahydrobiopterin hydro-lyase (MAR04544), EC 4.2.1.96
   4alpha-hydroxytetrahydrobiopterin <=> H2O + quinonoid dihydrobiopterin  (nucleus)
   Genes: PCBD2 or PCBD1
   Evidence: PMID 1988938, 1355046, 10727395

21. 2,5-diaminopyrimidine nucleoside triphosphate mutase (MAR04835), EC 3.5.4.16
   2,5-diamino-6-(5-triphosphoryl-3,4-trihydroxy-2-oxopentyl)-amino-4-oxopyrimidine <=> 2,5-diaminopyrimidine nucleoside triphosphate  (cytosol)
   Genes: GCH1
   Evidence: PMID 10727395

22. 2,5-diaminopyrimidine nucleoside triphosphate mutase (MAR04836), EC 3.5.4.16
   2,5-diamino-6-(5-triphosphoryl-3,4-trihydroxy-2-oxopentyl)-amino-4-oxopyrimidine <=> 2,5-diaminopyrimidine nucleoside triphosphate  (nucleus)
   Genes: GCH1
   Evidence: PMID 10727395